ME_matrix_GlcAer_WT (opencobra/cobratoolbox): Reactions with no subsystem (part 221 of 494)
Organism: an organism or community that the file does not name
61636 reactions.

- 10700 EF-G.GTP + 900 EF-Tu.GTP.ala1-tRNA + 450 EF-Tu.GTP.ala2-tRNA + 250 EF-Tu.GTP.arg1-tRNA + 375 EF-Tu.GTP.asn1-tRNA + 300 EF-Tu.GTP.asp1-tRNA + 25 EF-Tu.GTP.cysT-tRNA + 100 EF-Tu.GTP.gln1-tRNA + 175 EF-Tu.GTP.glu1-tRNA + 800 EF-Tu.GTP.gly1-tRNA + 150 EF-Tu.GTP.glyT-tRNA + 50 EF-Tu.GTP.glyU-tRNA + 125 EF-Tu.GTP.hisR-tRNA + 875 EF-Tu.GTP.ile1-tRNA + 25 EF-Tu.GTP.ile2-tRNA + 875 EF-Tu.GTP.leu1-tRNA + 150 EF-Tu.GTP.leu2-tRNA + 425 EF-Tu.GTP.leuU-tRNA + 50 EF-Tu.GTP.leuW-tRNA + 200 EF-Tu.GTP.leuZ-tRNA + 275 EF-Tu.GTP.lys1-tRNA + 275 EF-Tu.GTP.met1-tRNA + 575 EF-Tu.GTP.phe1-tRNA + 275 EF-Tu.GTP.pro1-tRNA + 50 EF-Tu.GTP.pro2-tRNA + 50 EF-Tu.GTP.proL-tRNA + 25 EF-Tu.GTP.proM-tRNA + 100 EF-Tu.GTP.ser1-tRNA + 150 EF-Tu.GTP.ser2-tRNA + 75 EF-Tu.GTP.ser3-tRNA + 25 EF-Tu.GTP.serT-tRNA + 200 EF-Tu.GTP.serV-tRNA + 175 EF-Tu.GTP.thr1-tRNA + 100 EF-Tu.GTP.thr2-tRNA + 325 EF-Tu.GTP.thr3-tRNA + 50 EF-Tu.GTP.thrU-tRNA + 300 EF-Tu.GTP.trpT-tRNA + 225 EF-Tu.GTP.tyr1-tRNA + 550 EF-Tu.GTP.val1-tRNA + 325 EF-Tu.GTP.val2-tRNA + 275 EF-Tu.GTP.val3-tRNA + 53500 mg2 + rib_ini_b3502_25 -> rib_70_elo1_b3502_25_cplx. tl_elo_b3502_25_rib1, no gene assigned.
- 10675 H2O + rib_70_elo1_b3502_25_cplx -> 10675 EF-G.GDP + 10675 EF-Tu.GDP + 900 ala1_tRNA + 450 ala2_tRNA + 250 arg1_tRNA + 375 asn1_tRNA + 300 asp1_tRNA + 25 cysT_tRNA + 25 fmet_tRNA + 100 gln1_tRNA + 175 glu1_tRNA + 800 gly1_tRNA + 150 glyT_tRNA + 50 glyU_tRNA + 21350 H+ + 125 hisR_tRNA + 875 ile1_tRNA + 25 ile2_tRNA + 875 leu1_tRNA + 125 leu2_tRNA + 425 leuU_tRNA + 50 leuW_tRNA + 200 leuZ_tRNA + 275 lys1_tRNA + 275 met1_tRNA + 53500 mg2 + 575 phe1_tRNA + 21350 Phosphate + 275 pro1_tRNA + 50 pro2_tRNA + 50 proL_tRNA + 25 proM_tRNA + rib_70_elo2_b3502_25_cplx + 100 ser1_tRNA + 150 ser2_tRNA + 75 ser3_tRNA + 25 serT_tRNA + 200 serV_tRNA + 175 thr1_tRNA + 100 thr2_tRNA + 325 thr3_tRNA + 50 thrU_tRNA + 300 trpT_tRNA + 225 tyr1_tRNA + 550 val1_tRNA + 325 val2_tRNA + 275 val3_tRNA. tl_elo_b3502_25_rib2, no gene assigned.
- 140 EF-G.GTP + 5 EF-Tu.GTP.ala1-tRNA + 2 EF-Tu.GTP.ala2-tRNA + 9 EF-Tu.GTP.arg1-tRNA + EF-Tu.GTP.argX-tRNA + 6 EF-Tu.GTP.asn1-tRNA + 9 EF-Tu.GTP.asp1-tRNA + 2 EF-Tu.GTP.cysT-tRNA + EF-Tu.GTP.gln1-tRNA + EF-Tu.GTP.gln2-tRNA + 13 EF-Tu.GTP.glu1-tRNA + 6 EF-Tu.GTP.gly1-tRNA + EF-Tu.GTP.glyT-tRNA + EF-Tu.GTP.glyU-tRNA + 3 EF-Tu.GTP.hisR-tRNA + 12 EF-Tu.GTP.ile1-tRNA + 12 EF-Tu.GTP.leu1-tRNA + 3 EF-Tu.GTP.leuU-tRNA + EF-Tu.GTP.leuZ-tRNA + 8 EF-Tu.GTP.lys1-tRNA + 3 EF-Tu.GTP.met1-tRNA + 3 EF-Tu.GTP.phe1-tRNA + 7 EF-Tu.GTP.pro1-tRNA + EF-Tu.GTP.pro2-tRNA + 2 EF-Tu.GTP.proM-tRNA + 2 EF-Tu.GTP.ser1-tRNA + EF-Tu.GTP.ser3-tRNA + EF-Tu.GTP.serT-tRNA + 2 EF-Tu.GTP.serV-tRNA + EF-Tu.GTP.thr1-tRNA + 4 EF-Tu.GTP.thr2-tRNA + 4 EF-Tu.GTP.thr3-tRNA + EF-Tu.GTP.thrU-tRNA + 3 EF-Tu.GTP.tyr1-tRNA + 6 EF-Tu.GTP.val1-tRNA + 2 EF-Tu.GTP.val2-tRNA + EF-Tu.GTP.val3-tRNA + 700 mg2 + rib_ini_b3503_1 -> rib_70_elo1_b3503_1_cplx. tl_elo_b3503_1_rib1, no gene assigned.
- 139 H2O + rib_70_elo1_b3503_1_cplx -> 139 EF-G.GDP + 139 EF-Tu.GDP + 5 ala1_tRNA + 2 ala2_tRNA + 9 arg1_tRNA + argX_tRNA + 6 asn1_tRNA + 9 asp1_tRNA + 2 cysT_tRNA + fmet_tRNA + gln1_tRNA + gln2_tRNA + 13 glu1_tRNA + 6 gly1_tRNA + glyT_tRNA + glyU_tRNA + 278 H+ + 3 hisR_tRNA + 12 ile1_tRNA + 12 leu1_tRNA + 3 leuU_tRNA + leuZ_tRNA + 7 lys1_tRNA + 3 met1_tRNA + 700 mg2 + 3 phe1_tRNA + 278 Phosphate + 7 pro1_tRNA + pro2_tRNA + 2 proM_tRNA + rib_70_elo2_b3503_1_cplx + 2 ser1_tRNA + ser3_tRNA + serT_tRNA + 2 serV_tRNA + thr1_tRNA + 4 thr2_tRNA + 4 thr3_tRNA + thrU_tRNA + 3 tyr1_tRNA + 6 val1_tRNA + 2 val2_tRNA + val3_tRNA. tl_elo_b3503_1_rib2, no gene assigned.
- 560 EF-G.GTP + 20 EF-Tu.GTP.ala1-tRNA + 8 EF-Tu.GTP.ala2-tRNA + 36 EF-Tu.GTP.arg1-tRNA + 4 EF-Tu.GTP.argX-tRNA + 24 EF-Tu.GTP.asn1-tRNA + 36 EF-Tu.GTP.asp1-tRNA + 8 EF-Tu.GTP.cysT-tRNA + 4 EF-Tu.GTP.gln1-tRNA + 4 EF-Tu.GTP.gln2-tRNA + 52 EF-Tu.GTP.glu1-tRNA + 24 EF-Tu.GTP.gly1-tRNA + 4 EF-Tu.GTP.glyT-tRNA + 4 EF-Tu.GTP.glyU-tRNA + 12 EF-Tu.GTP.hisR-tRNA + 48 EF-Tu.GTP.ile1-tRNA + 48 EF-Tu.GTP.leu1-tRNA + 12 EF-Tu.GTP.leuU-tRNA + 4 EF-Tu.GTP.leuZ-tRNA + 32 EF-Tu.GTP.lys1-tRNA + 12 EF-Tu.GTP.met1-tRNA + 12 EF-Tu.GTP.phe1-tRNA + 28 EF-Tu.GTP.pro1-tRNA + 4 EF-Tu.GTP.pro2-tRNA + 8 EF-Tu.GTP.proM-tRNA + 8 EF-Tu.GTP.ser1-tRNA + 4 EF-Tu.GTP.ser3-tRNA + 4 EF-Tu.GTP.serT-tRNA + 8 EF-Tu.GTP.serV-tRNA + 4 EF-Tu.GTP.thr1-tRNA + 16 EF-Tu.GTP.thr2-tRNA + 16 EF-Tu.GTP.thr3-tRNA + 4 EF-Tu.GTP.thrU-tRNA + 12 EF-Tu.GTP.tyr1-tRNA + 24 EF-Tu.GTP.val1-tRNA + 8 EF-Tu.GTP.val2-tRNA + 4 EF-Tu.GTP.val3-tRNA + 2800 mg2 + rib_ini_b3503_4 -> rib_70_elo1_b3503_4_cplx. tl_elo_b3503_4_rib1, no gene assigned.
- 556 H2O + rib_70_elo1_b3503_4_cplx -> 556 EF-G.GDP + 556 EF-Tu.GDP + 20 ala1_tRNA + 8 ala2_tRNA + 36 arg1_tRNA + 4 argX_tRNA + 24 asn1_tRNA + 36 asp1_tRNA + 8 cysT_tRNA + 4 fmet_tRNA + 4 gln1_tRNA + 4 gln2_tRNA + 52 glu1_tRNA + 24 gly1_tRNA + 4 glyT_tRNA + 4 glyU_tRNA + 1112 H+ + 12 hisR_tRNA + 48 ile1_tRNA + 48 leu1_tRNA + 12 leuU_tRNA + 4 leuZ_tRNA + 28 lys1_tRNA + 12 met1_tRNA + 2800 mg2 + 12 phe1_tRNA + 1112 Phosphate + 28 pro1_tRNA + 4 pro2_tRNA + 8 proM_tRNA + rib_70_elo2_b3503_4_cplx + 8 ser1_tRNA + 4 ser3_tRNA + 4 serT_tRNA + 8 serV_tRNA + 4 thr1_tRNA + 16 thr2_tRNA + 16 thr3_tRNA + 4 thrU_tRNA + 12 tyr1_tRNA + 24 val1_tRNA + 8 val2_tRNA + 4 val3_tRNA. tl_elo_b3503_4_rib2, no gene assigned.
- 1120 EF-G.GTP + 40 EF-Tu.GTP.ala1-tRNA + 16 EF-Tu.GTP.ala2-tRNA + 72 EF-Tu.GTP.arg1-tRNA + 8 EF-Tu.GTP.argX-tRNA + 48 EF-Tu.GTP.asn1-tRNA + 72 EF-Tu.GTP.asp1-tRNA + 16 EF-Tu.GTP.cysT-tRNA + 8 EF-Tu.GTP.gln1-tRNA + 8 EF-Tu.GTP.gln2-tRNA + 104 EF-Tu.GTP.glu1-tRNA + 48 EF-Tu.GTP.gly1-tRNA + 8 EF-Tu.GTP.glyT-tRNA + 8 EF-Tu.GTP.glyU-tRNA + 24 EF-Tu.GTP.hisR-tRNA + 96 EF-Tu.GTP.ile1-tRNA + 96 EF-Tu.GTP.leu1-tRNA + 24 EF-Tu.GTP.leuU-tRNA + 8 EF-Tu.GTP.leuZ-tRNA + 64 EF-Tu.GTP.lys1-tRNA + 24 EF-Tu.GTP.met1-tRNA + 24 EF-Tu.GTP.phe1-tRNA + 56 EF-Tu.GTP.pro1-tRNA + 8 EF-Tu.GTP.pro2-tRNA + 16 EF-Tu.GTP.proM-tRNA + 16 EF-Tu.GTP.ser1-tRNA + 8 EF-Tu.GTP.ser3-tRNA + 8 EF-Tu.GTP.serT-tRNA + 16 EF-Tu.GTP.serV-tRNA + 8 EF-Tu.GTP.thr1-tRNA + 32 EF-Tu.GTP.thr2-tRNA + 32 EF-Tu.GTP.thr3-tRNA + 8 EF-Tu.GTP.thrU-tRNA + 24 EF-Tu.GTP.tyr1-tRNA + 48 EF-Tu.GTP.val1-tRNA + 16 EF-Tu.GTP.val2-tRNA + 8 EF-Tu.GTP.val3-tRNA + 5600 mg2 + rib_ini_b3503_8 -> rib_70_elo1_b3503_8_cplx. tl_elo_b3503_8_rib1, no gene assigned.
- 1112 H2O + rib_70_elo1_b3503_8_cplx -> 1112 EF-G.GDP + 1112 EF-Tu.GDP + 40 ala1_tRNA + 16 ala2_tRNA + 72 arg1_tRNA + 8 argX_tRNA + 48 asn1_tRNA + 72 asp1_tRNA + 16 cysT_tRNA + 8 fmet_tRNA + 8 gln1_tRNA + 8 gln2_tRNA + 104 glu1_tRNA + 48 gly1_tRNA + 8 glyT_tRNA + 8 glyU_tRNA + 2224 H+ + 24 hisR_tRNA + 96 ile1_tRNA + 96 leu1_tRNA + 24 leuU_tRNA + 8 leuZ_tRNA + 56 lys1_tRNA + 24 met1_tRNA + 5600 mg2 + 24 phe1_tRNA + 2224 Phosphate + 56 pro1_tRNA + 8 pro2_tRNA + 16 proM_tRNA + rib_70_elo2_b3503_8_cplx + 16 ser1_tRNA + 8 ser3_tRNA + 8 serT_tRNA + 16 serV_tRNA + 8 thr1_tRNA + 32 thr2_tRNA + 32 thr3_tRNA + 8 thrU_tRNA + 24 tyr1_tRNA + 48 val1_tRNA + 16 val2_tRNA + 8 val3_tRNA. tl_elo_b3503_8_rib2, no gene assigned.
- 4368 EF-G.GTP + 272 EF-Tu.GTP.ala1-tRNA + 48 EF-Tu.GTP.ala2-tRNA + 224 EF-Tu.GTP.arg1-tRNA + 96 EF-Tu.GTP.argU-tRNA + 16 EF-Tu.GTP.argW-tRNA + 240 EF-Tu.GTP.asn1-tRNA + 128 EF-Tu.GTP.asp1-tRNA + 96 EF-Tu.GTP.cysT-tRNA + 80 EF-Tu.GTP.gln1-tRNA + 112 EF-Tu.GTP.gln2-tRNA + 272 EF-Tu.GTP.glu1-tRNA + 80 EF-Tu.GTP.gly1-tRNA + 32 EF-Tu.GTP.glyT-tRNA + 48 EF-Tu.GTP.glyU-tRNA + 160 EF-Tu.GTP.hisR-tRNA + 192 EF-Tu.GTP.ile1-tRNA + 48 EF-Tu.GTP.ile2-tRNA + 80 EF-Tu.GTP.leu1-tRNA + 96 EF-Tu.GTP.leu2-tRNA + 176 EF-Tu.GTP.leuU-tRNA + 80 EF-Tu.GTP.leuW-tRNA + 128 EF-Tu.GTP.leuZ-tRNA + 176 EF-Tu.GTP.lys1-tRNA + 112 EF-Tu.GTP.met1-tRNA + 208 EF-Tu.GTP.phe1-tRNA + 48 EF-Tu.GTP.pro1-tRNA + 16 EF-Tu.GTP.pro2-tRNA + 16 EF-Tu.GTP.proL-tRNA + 16 EF-Tu.GTP.proM-tRNA + 16 EF-Tu.GTP.ser1-tRNA + 48 EF-Tu.GTP.ser2-tRNA + 80 EF-Tu.GTP.ser3-tRNA + 112 EF-Tu.GTP.serT-tRNA + 112 EF-Tu.GTP.serV-tRNA + 16 EF-Tu.GTP.thr1-tRNA + 32 EF-Tu.GTP.thr2-tRNA + 48 EF-Tu.GTP.thr3-tRNA + 64 EF-Tu.GTP.thrU-tRNA + 16 EF-Tu.GTP.trpT-tRNA + 208 EF-Tu.GTP.tyr1-tRNA + 80 EF-Tu.GTP.val1-tRNA + 16 EF-Tu.GTP.val2-tRNA + 224 EF-Tu.GTP.val3-tRNA + 21840 mg2 + rib_ini_b3516_16 -> rib_70_elo1_b3516_16_cplx. tl_elo_b3516_16_rib1, no gene assigned.
- 4352 H2O + rib_70_elo1_b3516_16_cplx -> 4352 EF-G.GDP + 4352 EF-Tu.GDP + 272 ala1_tRNA + 48 ala2_tRNA + 224 arg1_tRNA + 96 argU_tRNA + 16 argW_tRNA + 240 asn1_tRNA + 128 asp1_tRNA + 96 cysT_tRNA + 16 fmet_tRNA + 80 gln1_tRNA + 112 gln2_tRNA + 272 glu1_tRNA + 80 gly1_tRNA + 32 glyT_tRNA + 48 glyU_tRNA + 8704 H+ + 160 hisR_tRNA + 192 ile1_tRNA + 48 ile2_tRNA + 80 leu1_tRNA + 96 leu2_tRNA + 176 leuU_tRNA + 80 leuW_tRNA + 112 leuZ_tRNA + 176 lys1_tRNA + 112 met1_tRNA + 21840 mg2 + 208 phe1_tRNA + 8704 Phosphate + 48 pro1_tRNA + 16 pro2_tRNA + 16 proL_tRNA + 16 proM_tRNA + rib_70_elo2_b3516_16_cplx + 16 ser1_tRNA + 48 ser2_tRNA + 80 ser3_tRNA + 112 serT_tRNA + 112 serV_tRNA + 16 thr1_tRNA + 32 thr2_tRNA + 48 thr3_tRNA + 64 thrU_tRNA + 16 trpT_tRNA + 208 tyr1_tRNA + 80 val1_tRNA + 16 val2_tRNA + 224 val3_tRNA. tl_elo_b3516_16_rib2, no gene assigned.
- 273 EF-G.GTP + 17 EF-Tu.GTP.ala1-tRNA + 3 EF-Tu.GTP.ala2-tRNA + 14 EF-Tu.GTP.arg1-tRNA + 6 EF-Tu.GTP.argU-tRNA + EF-Tu.GTP.argW-tRNA + 15 EF-Tu.GTP.asn1-tRNA + 8 EF-Tu.GTP.asp1-tRNA + 6 EF-Tu.GTP.cysT-tRNA + 5 EF-Tu.GTP.gln1-tRNA + 7 EF-Tu.GTP.gln2-tRNA + 17 EF-Tu.GTP.glu1-tRNA + 5 EF-Tu.GTP.gly1-tRNA + 2 EF-Tu.GTP.glyT-tRNA + 3 EF-Tu.GTP.glyU-tRNA + 10 EF-Tu.GTP.hisR-tRNA + 12 EF-Tu.GTP.ile1-tRNA + 3 EF-Tu.GTP.ile2-tRNA + 5 EF-Tu.GTP.leu1-tRNA + 6 EF-Tu.GTP.leu2-tRNA + 11 EF-Tu.GTP.leuU-tRNA + 5 EF-Tu.GTP.leuW-tRNA + 8 EF-Tu.GTP.leuZ-tRNA + 11 EF-Tu.GTP.lys1-tRNA + 7 EF-Tu.GTP.met1-tRNA + 13 EF-Tu.GTP.phe1-tRNA + 3 EF-Tu.GTP.pro1-tRNA + EF-Tu.GTP.pro2-tRNA + EF-Tu.GTP.proL-tRNA + EF-Tu.GTP.proM-tRNA + EF-Tu.GTP.ser1-tRNA + 3 EF-Tu.GTP.ser2-tRNA + 5 EF-Tu.GTP.ser3-tRNA + 7 EF-Tu.GTP.serT-tRNA + 7 EF-Tu.GTP.serV-tRNA + EF-Tu.GTP.thr1-tRNA + 2 EF-Tu.GTP.thr2-tRNA + 3 EF-Tu.GTP.thr3-tRNA + 4 EF-Tu.GTP.thrU-tRNA + EF-Tu.GTP.trpT-tRNA + 13 EF-Tu.GTP.tyr1-tRNA + 5 EF-Tu.GTP.val1-tRNA + EF-Tu.GTP.val2-tRNA + 14 EF-Tu.GTP.val3-tRNA + 1365 mg2 + rib_ini_b3516_1 -> rib_70_elo1_b3516_1_cplx. tl_elo_b3516_1_rib1, no gene assigned.
- 272 H2O + rib_70_elo1_b3516_1_cplx -> 272 EF-G.GDP + 272 EF-Tu.GDP + 17 ala1_tRNA + 3 ala2_tRNA + 14 arg1_tRNA + 6 argU_tRNA + argW_tRNA + 15 asn1_tRNA + 8 asp1_tRNA + 6 cysT_tRNA + fmet_tRNA + 5 gln1_tRNA + 7 gln2_tRNA + 17 glu1_tRNA + 5 gly1_tRNA + 2 glyT_tRNA + 3 glyU_tRNA + 544 H+ + 10 hisR_tRNA + 12 ile1_tRNA + 3 ile2_tRNA + 5 leu1_tRNA + 6 leu2_tRNA + 11 leuU_tRNA + 5 leuW_tRNA + 7 leuZ_tRNA + 11 lys1_tRNA + 7 met1_tRNA + 1365 mg2 + 13 phe1_tRNA + 544 Phosphate + 3 pro1_tRNA + pro2_tRNA + proL_tRNA + proM_tRNA + rib_70_elo2_b3516_1_cplx + ser1_tRNA + 3 ser2_tRNA + 5 ser3_tRNA + 7 serT_tRNA + 7 serV_tRNA + thr1_tRNA + 2 thr2_tRNA + 3 thr3_tRNA + 4 thrU_tRNA + trpT_tRNA + 13 tyr1_tRNA + 5 val1_tRNA + val2_tRNA + 14 val3_tRNA. tl_elo_b3516_1_rib2, no gene assigned.
- 2184 EF-G.GTP + 136 EF-Tu.GTP.ala1-tRNA + 24 EF-Tu.GTP.ala2-tRNA + 112 EF-Tu.GTP.arg1-tRNA + 48 EF-Tu.GTP.argU-tRNA + 8 EF-Tu.GTP.argW-tRNA + 120 EF-Tu.GTP.asn1-tRNA + 64 EF-Tu.GTP.asp1-tRNA + 48 EF-Tu.GTP.cysT-tRNA + 40 EF-Tu.GTP.gln1-tRNA + 56 EF-Tu.GTP.gln2-tRNA + 136 EF-Tu.GTP.glu1-tRNA + 40 EF-Tu.GTP.gly1-tRNA + 16 EF-Tu.GTP.glyT-tRNA + 24 EF-Tu.GTP.glyU-tRNA + 80 EF-Tu.GTP.hisR-tRNA + 96 EF-Tu.GTP.ile1-tRNA + 24 EF-Tu.GTP.ile2-tRNA + 40 EF-Tu.GTP.leu1-tRNA + 48 EF-Tu.GTP.leu2-tRNA + 88 EF-Tu.GTP.leuU-tRNA + 40 EF-Tu.GTP.leuW-tRNA + 64 EF-Tu.GTP.leuZ-tRNA + 88 EF-Tu.GTP.lys1-tRNA + 56 EF-Tu.GTP.met1-tRNA + 104 EF-Tu.GTP.phe1-tRNA + 24 EF-Tu.GTP.pro1-tRNA + 8 EF-Tu.GTP.pro2-tRNA + 8 EF-Tu.GTP.proL-tRNA + 8 EF-Tu.GTP.proM-tRNA + 8 EF-Tu.GTP.ser1-tRNA + 24 EF-Tu.GTP.ser2-tRNA + 40 EF-Tu.GTP.ser3-tRNA + 56 EF-Tu.GTP.serT-tRNA + 56 EF-Tu.GTP.serV-tRNA + 8 EF-Tu.GTP.thr1-tRNA + 16 EF-Tu.GTP.thr2-tRNA + 24 EF-Tu.GTP.thr3-tRNA + 32 EF-Tu.GTP.thrU-tRNA + 8 EF-Tu.GTP.trpT-tRNA + 104 EF-Tu.GTP.tyr1-tRNA + 40 EF-Tu.GTP.val1-tRNA + 8 EF-Tu.GTP.val2-tRNA + 112 EF-Tu.GTP.val3-tRNA + 10920 mg2 + rib_ini_b3516_8 -> rib_70_elo1_b3516_8_cplx. tl_elo_b3516_8_rib1, no gene assigned.
- 2176 H2O + rib_70_elo1_b3516_8_cplx -> 2176 EF-G.GDP + 2176 EF-Tu.GDP + 136 ala1_tRNA + 24 ala2_tRNA + 112 arg1_tRNA + 48 argU_tRNA + 8 argW_tRNA + 120 asn1_tRNA + 64 asp1_tRNA + 48 cysT_tRNA + 8 fmet_tRNA + 40 gln1_tRNA + 56 gln2_tRNA + 136 glu1_tRNA + 40 gly1_tRNA + 16 glyT_tRNA + 24 glyU_tRNA + 4352 H+ + 80 hisR_tRNA + 96 ile1_tRNA + 24 ile2_tRNA + 40 leu1_tRNA + 48 leu2_tRNA + 88 leuU_tRNA + 40 leuW_tRNA + 56 leuZ_tRNA + 88 lys1_tRNA + 56 met1_tRNA + 10920 mg2 + 104 phe1_tRNA + 4352 Phosphate + 24 pro1_tRNA + 8 pro2_tRNA + 8 proL_tRNA + 8 proM_tRNA + rib_70_elo2_b3516_8_cplx + 8 ser1_tRNA + 24 ser2_tRNA + 40 ser3_tRNA + 56 serT_tRNA + 56 serV_tRNA + 8 thr1_tRNA + 16 thr2_tRNA + 24 thr3_tRNA + 32 thrU_tRNA + 8 trpT_tRNA + 104 tyr1_tRNA + 40 val1_tRNA + 8 val2_tRNA + 112 val3_tRNA. tl_elo_b3516_8_rib2, no gene assigned.
- 6045 EF-G.GTP + 286 EF-Tu.GTP.ala1-tRNA + 247 EF-Tu.GTP.ala2-tRNA + 338 EF-Tu.GTP.arg1-tRNA + 208 EF-Tu.GTP.asn1-tRNA + 468 EF-Tu.GTP.asp1-tRNA + 130 EF-Tu.GTP.cysT-tRNA + 208 EF-Tu.GTP.gln1-tRNA + 52 EF-Tu.GTP.gln2-tRNA + 364 EF-Tu.GTP.glu1-tRNA + 429 EF-Tu.GTP.gly1-tRNA + 13 EF-Tu.GTP.glyT-tRNA + 26 EF-Tu.GTP.glyU-tRNA + 117 EF-Tu.GTP.hisR-tRNA + 351 EF-Tu.GTP.ile1-tRNA + 351 EF-Tu.GTP.leu1-tRNA + 52 EF-Tu.GTP.leu2-tRNA + 91 EF-Tu.GTP.leuU-tRNA + 13 EF-Tu.GTP.leuW-tRNA + 26 EF-Tu.GTP.leuZ-tRNA + 312 EF-Tu.GTP.lys1-tRNA + 182 EF-Tu.GTP.met1-tRNA + 312 EF-Tu.GTP.phe1-tRNA + 247 EF-Tu.GTP.pro1-tRNA + 26 EF-Tu.GTP.pro2-tRNA + 13 EF-Tu.GTP.proL-tRNA + 39 EF-Tu.GTP.proM-tRNA + 52 EF-Tu.GTP.ser1-tRNA + 52 EF-Tu.GTP.ser2-tRNA + 26 EF-Tu.GTP.ser3-tRNA + 52 EF-Tu.GTP.serT-tRNA + 52 EF-Tu.GTP.serV-tRNA + 143 EF-Tu.GTP.thr1-tRNA + 65 EF-Tu.GTP.thr2-tRNA + 39 EF-Tu.GTP.thr3-tRNA + 143 EF-Tu.GTP.trpT-tRNA + 208 EF-Tu.GTP.tyr1-tRNA + 169 EF-Tu.GTP.val1-tRNA + 52 EF-Tu.GTP.val2-tRNA + 91 EF-Tu.GTP.val3-tRNA + 30225 mg2 + rib_ini_b3517_13 -> rib_70_elo1_b3517_13_cplx. tl_elo_b3517_13_rib1, no gene assigned.
- 6032 H2O + rib_70_elo1_b3517_13_cplx -> 6032 EF-G.GDP + 6032 EF-Tu.GDP + 286 ala1_tRNA + 247 ala2_tRNA + 338 arg1_tRNA + 208 asn1_tRNA + 468 asp1_tRNA + 130 cysT_tRNA + 13 fmet_tRNA + 208 gln1_tRNA + 52 gln2_tRNA + 364 glu1_tRNA + 429 gly1_tRNA + 13 glyT_tRNA + 26 glyU_tRNA + 12064 H+ + 117 hisR_tRNA + 351 ile1_tRNA + 351 leu1_tRNA + 52 leu2_tRNA + 91 leuU_tRNA + 13 leuW_tRNA + 26 leuZ_tRNA + 312 lys1_tRNA + 182 met1_tRNA + 30225 mg2 + 312 phe1_tRNA + 12064 Phosphate + 247 pro1_tRNA + 26 pro2_tRNA + 13 proL_tRNA + 39 proM_tRNA + rib_70_elo2_b3517_13_cplx + 52 ser1_tRNA + 52 ser2_tRNA + 26 ser3_tRNA + 52 serT_tRNA + 52 serV_tRNA + 130 thr1_tRNA + 65 thr2_tRNA + 39 thr3_tRNA + 143 trpT_tRNA + 208 tyr1_tRNA + 169 val1_tRNA + 52 val2_tRNA + 91 val3_tRNA. tl_elo_b3517_13_rib2, no gene assigned.
- 465 EF-G.GTP + 22 EF-Tu.GTP.ala1-tRNA + 19 EF-Tu.GTP.ala2-tRNA + 26 EF-Tu.GTP.arg1-tRNA + 16 EF-Tu.GTP.asn1-tRNA + 36 EF-Tu.GTP.asp1-tRNA + 10 EF-Tu.GTP.cysT-tRNA + 16 EF-Tu.GTP.gln1-tRNA + 4 EF-Tu.GTP.gln2-tRNA + 28 EF-Tu.GTP.glu1-tRNA + 33 EF-Tu.GTP.gly1-tRNA + EF-Tu.GTP.glyT-tRNA + 2 EF-Tu.GTP.glyU-tRNA + 9 EF-Tu.GTP.hisR-tRNA + 27 EF-Tu.GTP.ile1-tRNA + 27 EF-Tu.GTP.leu1-tRNA + 4 EF-Tu.GTP.leu2-tRNA + 7 EF-Tu.GTP.leuU-tRNA + EF-Tu.GTP.leuW-tRNA + 2 EF-Tu.GTP.leuZ-tRNA + 24 EF-Tu.GTP.lys1-tRNA + 14 EF-Tu.GTP.met1-tRNA + 24 EF-Tu.GTP.phe1-tRNA + 19 EF-Tu.GTP.pro1-tRNA + 2 EF-Tu.GTP.pro2-tRNA + EF-Tu.GTP.proL-tRNA + 3 EF-Tu.GTP.proM-tRNA + 4 EF-Tu.GTP.ser1-tRNA + 4 EF-Tu.GTP.ser2-tRNA + 2 EF-Tu.GTP.ser3-tRNA + 4 EF-Tu.GTP.serT-tRNA + 4 EF-Tu.GTP.serV-tRNA + 11 EF-Tu.GTP.thr1-tRNA + 5 EF-Tu.GTP.thr2-tRNA + 3 EF-Tu.GTP.thr3-tRNA + 11 EF-Tu.GTP.trpT-tRNA + 16 EF-Tu.GTP.tyr1-tRNA + 13 EF-Tu.GTP.val1-tRNA + 4 EF-Tu.GTP.val2-tRNA + 7 EF-Tu.GTP.val3-tRNA + 2325 mg2 + rib_ini_b3517_1 -> rib_70_elo1_b3517_1_cplx. tl_elo_b3517_1_rib1, no gene assigned.
- 464 H2O + rib_70_elo1_b3517_1_cplx -> 464 EF-G.GDP + 464 EF-Tu.GDP + 22 ala1_tRNA + 19 ala2_tRNA + 26 arg1_tRNA + 16 asn1_tRNA + 36 asp1_tRNA + 10 cysT_tRNA + fmet_tRNA + 16 gln1_tRNA + 4 gln2_tRNA + 28 glu1_tRNA + 33 gly1_tRNA + glyT_tRNA + 2 glyU_tRNA + 928 H+ + 9 hisR_tRNA + 27 ile1_tRNA + 27 leu1_tRNA + 4 leu2_tRNA + 7 leuU_tRNA + leuW_tRNA + 2 leuZ_tRNA + 24 lys1_tRNA + 14 met1_tRNA + 2325 mg2 + 24 phe1_tRNA + 928 Phosphate + 19 pro1_tRNA + 2 pro2_tRNA + proL_tRNA + 3 proM_tRNA + rib_70_elo2_b3517_1_cplx + 4 ser1_tRNA + 4 ser2_tRNA + 2 ser3_tRNA + 4 serT_tRNA + 4 serV_tRNA + 10 thr1_tRNA + 5 thr2_tRNA + 3 thr3_tRNA + 11 trpT_tRNA + 16 tyr1_tRNA + 13 val1_tRNA + 4 val2_tRNA + 7 val3_tRNA. tl_elo_b3517_1_rib2, no gene assigned.
- 12555 EF-G.GTP + 594 EF-Tu.GTP.ala1-tRNA + 513 EF-Tu.GTP.ala2-tRNA + 702 EF-Tu.GTP.arg1-tRNA + 432 EF-Tu.GTP.asn1-tRNA + 972 EF-Tu.GTP.asp1-tRNA + 270 EF-Tu.GTP.cysT-tRNA + 432 EF-Tu.GTP.gln1-tRNA + 108 EF-Tu.GTP.gln2-tRNA + 756 EF-Tu.GTP.glu1-tRNA + 891 EF-Tu.GTP.gly1-tRNA + 27 EF-Tu.GTP.glyT-tRNA + 54 EF-Tu.GTP.glyU-tRNA + 243 EF-Tu.GTP.hisR-tRNA + 729 EF-Tu.GTP.ile1-tRNA + 729 EF-Tu.GTP.leu1-tRNA + 108 EF-Tu.GTP.leu2-tRNA + 189 EF-Tu.GTP.leuU-tRNA + 27 EF-Tu.GTP.leuW-tRNA + 54 EF-Tu.GTP.leuZ-tRNA + 648 EF-Tu.GTP.lys1-tRNA + 378 EF-Tu.GTP.met1-tRNA + 648 EF-Tu.GTP.phe1-tRNA + 513 EF-Tu.GTP.pro1-tRNA + 54 EF-Tu.GTP.pro2-tRNA + 27 EF-Tu.GTP.proL-tRNA + 81 EF-Tu.GTP.proM-tRNA + 108 EF-Tu.GTP.ser1-tRNA + 108 EF-Tu.GTP.ser2-tRNA + 54 EF-Tu.GTP.ser3-tRNA + 108 EF-Tu.GTP.serT-tRNA + 108 EF-Tu.GTP.serV-tRNA + 297 EF-Tu.GTP.thr1-tRNA + 135 EF-Tu.GTP.thr2-tRNA + 81 EF-Tu.GTP.thr3-tRNA + 297 EF-Tu.GTP.trpT-tRNA + 432 EF-Tu.GTP.tyr1-tRNA + 351 EF-Tu.GTP.val1-tRNA + 108 EF-Tu.GTP.val2-tRNA + 189 EF-Tu.GTP.val3-tRNA + 62775 mg2 + rib_ini_b3517_27 -> rib_70_elo1_b3517_27_cplx. tl_elo_b3517_27_rib1, no gene assigned.
- 12528 H2O + rib_70_elo1_b3517_27_cplx -> 12528 EF-G.GDP + 12528 EF-Tu.GDP + 594 ala1_tRNA + 513 ala2_tRNA + 702 arg1_tRNA + 432 asn1_tRNA + 972 asp1_tRNA + 270 cysT_tRNA + 27 fmet_tRNA + 432 gln1_tRNA + 108 gln2_tRNA + 756 glu1_tRNA + 891 gly1_tRNA + 27 glyT_tRNA + 54 glyU_tRNA + 25056 H+ + 243 hisR_tRNA + 729 ile1_tRNA + 729 leu1_tRNA + 108 leu2_tRNA + 189 leuU_tRNA + 27 leuW_tRNA + 54 leuZ_tRNA + 648 lys1_tRNA + 378 met1_tRNA + 62775 mg2 + 648 phe1_tRNA + 25056 Phosphate + 513 pro1_tRNA + 54 pro2_tRNA + 27 proL_tRNA + 81 proM_tRNA + rib_70_elo2_b3517_27_cplx + 108 ser1_tRNA + 108 ser2_tRNA + 54 ser3_tRNA + 108 serT_tRNA + 108 serV_tRNA + 270 thr1_tRNA + 135 thr2_tRNA + 81 thr3_tRNA + 297 trpT_tRNA + 432 tyr1_tRNA + 351 val1_tRNA + 108 val2_tRNA + 189 val3_tRNA. tl_elo_b3517_27_rib2, no gene assigned.
- 8768 EF-G.GTP + 384 EF-Tu.GTP.ala1-tRNA + 272 EF-Tu.GTP.ala2-tRNA + 608 EF-Tu.GTP.arg1-tRNA + 48 EF-Tu.GTP.argX-tRNA + 336 EF-Tu.GTP.asn1-tRNA + 688 EF-Tu.GTP.asp1-tRNA + 48 EF-Tu.GTP.cysT-tRNA + 224 EF-Tu.GTP.gln1-tRNA + 80 EF-Tu.GTP.gln2-tRNA + 736 EF-Tu.GTP.glu1-tRNA + 448 EF-Tu.GTP.gly1-tRNA + 32 EF-Tu.GTP.glyT-tRNA + 80 EF-Tu.GTP.glyU-tRNA + 192 EF-Tu.GTP.hisR-tRNA + 416 EF-Tu.GTP.ile1-tRNA + 544 EF-Tu.GTP.leu1-tRNA + 96 EF-Tu.GTP.leu2-tRNA + 160 EF-Tu.GTP.leuU-tRNA + 16 EF-Tu.GTP.leuW-tRNA + 112 EF-Tu.GTP.leuZ-tRNA + 320 EF-Tu.GTP.lys1-tRNA + 224 EF-Tu.GTP.met1-tRNA + 320 EF-Tu.GTP.phe1-tRNA + 240 EF-Tu.GTP.pro1-tRNA + 96 EF-Tu.GTP.pro2-tRNA + 128 EF-Tu.GTP.proL-tRNA + 80 EF-Tu.GTP.proM-tRNA + 112 EF-Tu.GTP.ser1-tRNA + 80 EF-Tu.GTP.ser2-tRNA + 96 EF-Tu.GTP.ser3-tRNA + 16 EF-Tu.GTP.serT-tRNA + 176 EF-Tu.GTP.serV-tRNA + 144 EF-Tu.GTP.thr1-tRNA + 32 EF-Tu.GTP.thr2-tRNA + 48 EF-Tu.GTP.thr3-tRNA + 32 EF-Tu.GTP.thrU-tRNA + 272 EF-Tu.GTP.trpT-tRNA + 464 EF-Tu.GTP.tyr1-tRNA + 208 EF-Tu.GTP.val1-tRNA + 64 EF-Tu.GTP.val2-tRNA + 96 EF-Tu.GTP.val3-tRNA + 43840 mg2 + rib_ini_b3519_16 -> rib_70_elo1_b3519_16_cplx. tl_elo_b3519_16_rib1, no gene assigned.
- 8752 H2O + rib_70_elo1_b3519_16_cplx -> 8752 EF-G.GDP + 8752 EF-Tu.GDP + 384 ala1_tRNA + 272 ala2_tRNA + 608 arg1_tRNA + 48 argX_tRNA + 336 asn1_tRNA + 688 asp1_tRNA + 48 cysT_tRNA + 16 fmet_tRNA + 224 gln1_tRNA + 80 gln2_tRNA + 736 glu1_tRNA + 448 gly1_tRNA + 32 glyT_tRNA + 80 glyU_tRNA + 17504 H+ + 192 hisR_tRNA + 416 ile1_tRNA + 544 leu1_tRNA + 96 leu2_tRNA + 160 leuU_tRNA + 16 leuW_tRNA + 112 leuZ_tRNA + 320 lys1_tRNA + 224 met1_tRNA + 43840 mg2 + 320 phe1_tRNA + 17504 Phosphate + 240 pro1_tRNA + 96 pro2_tRNA + 128 proL_tRNA + 64 proM_tRNA + rib_70_elo2_b3519_16_cplx + 112 ser1_tRNA + 80 ser2_tRNA + 96 ser3_tRNA + 16 serT_tRNA + 176 serV_tRNA + 144 thr1_tRNA + 32 thr2_tRNA + 48 thr3_tRNA + 32 thrU_tRNA + 272 trpT_tRNA + 464 tyr1_tRNA + 208 val1_tRNA + 64 val2_tRNA + 96 val3_tRNA. tl_elo_b3519_16_rib2, no gene assigned.
- 548 EF-G.GTP + 24 EF-Tu.GTP.ala1-tRNA + 17 EF-Tu.GTP.ala2-tRNA + 38 EF-Tu.GTP.arg1-tRNA + 3 EF-Tu.GTP.argX-tRNA + 21 EF-Tu.GTP.asn1-tRNA + 43 EF-Tu.GTP.asp1-tRNA + 3 EF-Tu.GTP.cysT-tRNA + 14 EF-Tu.GTP.gln1-tRNA + 5 EF-Tu.GTP.gln2-tRNA + 46 EF-Tu.GTP.glu1-tRNA + 28 EF-Tu.GTP.gly1-tRNA + 2 EF-Tu.GTP.glyT-tRNA + 5 EF-Tu.GTP.glyU-tRNA + 12 EF-Tu.GTP.hisR-tRNA + 26 EF-Tu.GTP.ile1-tRNA + 34 EF-Tu.GTP.leu1-tRNA + 6 EF-Tu.GTP.leu2-tRNA + 10 EF-Tu.GTP.leuU-tRNA + EF-Tu.GTP.leuW-tRNA + 7 EF-Tu.GTP.leuZ-tRNA + 20 EF-Tu.GTP.lys1-tRNA + 14 EF-Tu.GTP.met1-tRNA + 20 EF-Tu.GTP.phe1-tRNA + 15 EF-Tu.GTP.pro1-tRNA + 6 EF-Tu.GTP.pro2-tRNA + 8 EF-Tu.GTP.proL-tRNA + 5 EF-Tu.GTP.proM-tRNA + 7 EF-Tu.GTP.ser1-tRNA + 5 EF-Tu.GTP.ser2-tRNA + 6 EF-Tu.GTP.ser3-tRNA + EF-Tu.GTP.serT-tRNA + 11 EF-Tu.GTP.serV-tRNA + 9 EF-Tu.GTP.thr1-tRNA + 2 EF-Tu.GTP.thr2-tRNA + 3 EF-Tu.GTP.thr3-tRNA + 2 EF-Tu.GTP.thrU-tRNA + 17 EF-Tu.GTP.trpT-tRNA + 29 EF-Tu.GTP.tyr1-tRNA + 13 EF-Tu.GTP.val1-tRNA + 4 EF-Tu.GTP.val2-tRNA + 6 EF-Tu.GTP.val3-tRNA + 2740 mg2 + rib_ini_b3519_1 -> rib_70_elo1_b3519_1_cplx. tl_elo_b3519_1_rib1, no gene assigned.
- 547 H2O + rib_70_elo1_b3519_1_cplx -> 547 EF-G.GDP + 547 EF-Tu.GDP + 24 ala1_tRNA + 17 ala2_tRNA + 38 arg1_tRNA + 3 argX_tRNA + 21 asn1_tRNA + 43 asp1_tRNA + 3 cysT_tRNA + fmet_tRNA + 14 gln1_tRNA + 5 gln2_tRNA + 46 glu1_tRNA + 28 gly1_tRNA + 2 glyT_tRNA + 5 glyU_tRNA + 1094 H+ + 12 hisR_tRNA + 26 ile1_tRNA + 34 leu1_tRNA + 6 leu2_tRNA + 10 leuU_tRNA + leuW_tRNA + 7 leuZ_tRNA + 20 lys1_tRNA + 14 met1_tRNA + 2740 mg2 + 20 phe1_tRNA + 1094 Phosphate + 15 pro1_tRNA + 6 pro2_tRNA + 8 proL_tRNA + 4 proM_tRNA + rib_70_elo2_b3519_1_cplx + 7 ser1_tRNA + 5 ser2_tRNA + 6 ser3_tRNA + serT_tRNA + 11 serV_tRNA + 9 thr1_tRNA + 2 thr2_tRNA + 3 thr3_tRNA + 2 thrU_tRNA + 17 trpT_tRNA + 29 tyr1_tRNA + 13 val1_tRNA + 4 val2_tRNA + 6 val3_tRNA. tl_elo_b3519_1_rib2, no gene assigned.
- 17536 EF-G.GTP + 768 EF-Tu.GTP.ala1-tRNA + 544 EF-Tu.GTP.ala2-tRNA + 1216 EF-Tu.GTP.arg1-tRNA + 96 EF-Tu.GTP.argX-tRNA + 672 EF-Tu.GTP.asn1-tRNA + 1376 EF-Tu.GTP.asp1-tRNA + 96 EF-Tu.GTP.cysT-tRNA + 448 EF-Tu.GTP.gln1-tRNA + 160 EF-Tu.GTP.gln2-tRNA + 1472 EF-Tu.GTP.glu1-tRNA + 896 EF-Tu.GTP.gly1-tRNA + 64 EF-Tu.GTP.glyT-tRNA + 160 EF-Tu.GTP.glyU-tRNA + 384 EF-Tu.GTP.hisR-tRNA + 832 EF-Tu.GTP.ile1-tRNA + 1088 EF-Tu.GTP.leu1-tRNA + 192 EF-Tu.GTP.leu2-tRNA + 320 EF-Tu.GTP.leuU-tRNA + 32 EF-Tu.GTP.leuW-tRNA + 224 EF-Tu.GTP.leuZ-tRNA + 640 EF-Tu.GTP.lys1-tRNA + 448 EF-Tu.GTP.met1-tRNA + 640 EF-Tu.GTP.phe1-tRNA + 480 EF-Tu.GTP.pro1-tRNA + 192 EF-Tu.GTP.pro2-tRNA + 256 EF-Tu.GTP.proL-tRNA + 160 EF-Tu.GTP.proM-tRNA + 224 EF-Tu.GTP.ser1-tRNA + 160 EF-Tu.GTP.ser2-tRNA + 192 EF-Tu.GTP.ser3-tRNA + 32 EF-Tu.GTP.serT-tRNA + 352 EF-Tu.GTP.serV-tRNA + 288 EF-Tu.GTP.thr1-tRNA + 64 EF-Tu.GTP.thr2-tRNA + 96 EF-Tu.GTP.thr3-tRNA + 64 EF-Tu.GTP.thrU-tRNA + 544 EF-Tu.GTP.trpT-tRNA + 928 EF-Tu.GTP.tyr1-tRNA + 416 EF-Tu.GTP.val1-tRNA + 128 EF-Tu.GTP.val2-tRNA + 192 EF-Tu.GTP.val3-tRNA + 87680 mg2 + rib_ini_b3519_32 -> rib_70_elo1_b3519_32_cplx. tl_elo_b3519_32_rib1, no gene assigned.
- 17504 H2O + rib_70_elo1_b3519_32_cplx -> 17504 EF-G.GDP + 17504 EF-Tu.GDP + 768 ala1_tRNA + 544 ala2_tRNA + 1216 arg1_tRNA + 96 argX_tRNA + 672 asn1_tRNA + 1376 asp1_tRNA + 96 cysT_tRNA + 32 fmet_tRNA + 448 gln1_tRNA + 160 gln2_tRNA + 1472 glu1_tRNA + 896 gly1_tRNA + 64 glyT_tRNA + 160 glyU_tRNA + 35008 H+ + 384 hisR_tRNA + 832 ile1_tRNA + 1088 leu1_tRNA + 192 leu2_tRNA + 320 leuU_tRNA + 32 leuW_tRNA + 224 leuZ_tRNA + 640 lys1_tRNA + 448 met1_tRNA + 87680 mg2 + 640 phe1_tRNA + 35008 Phosphate + 480 pro1_tRNA + 192 pro2_tRNA + 256 proL_tRNA + 128 proM_tRNA + rib_70_elo2_b3519_32_cplx + 224 ser1_tRNA + 160 ser2_tRNA + 192 ser3_tRNA + 32 serT_tRNA + 352 serV_tRNA + 288 thr1_tRNA + 64 thr2_tRNA + 96 thr3_tRNA + 64 thrU_tRNA + 544 trpT_tRNA + 928 tyr1_tRNA + 416 val1_tRNA + 128 val2_tRNA + 192 val3_tRNA. tl_elo_b3519_32_rib2, no gene assigned.
- 5544 EF-G.GTP + 432 EF-Tu.GTP.ala1-tRNA + 180 EF-Tu.GTP.ala2-tRNA + 270 EF-Tu.GTP.arg1-tRNA + 36 EF-Tu.GTP.argX-tRNA + 162 EF-Tu.GTP.asn1-tRNA + 342 EF-Tu.GTP.asp1-tRNA + 90 EF-Tu.GTP.cysT-tRNA + 144 EF-Tu.GTP.gln1-tRNA + 72 EF-Tu.GTP.gln2-tRNA + 432 EF-Tu.GTP.glu1-tRNA + 306 EF-Tu.GTP.gly1-tRNA + 36 EF-Tu.GTP.glyT-tRNA + 72 EF-Tu.GTP.glyU-tRNA + 72 EF-Tu.GTP.hisR-tRNA + 288 EF-Tu.GTP.ile1-tRNA + 396 EF-Tu.GTP.leu1-tRNA + 72 EF-Tu.GTP.leuU-tRNA + 54 EF-Tu.GTP.leuZ-tRNA + 252 EF-Tu.GTP.lys1-tRNA + 90 EF-Tu.GTP.met1-tRNA + 144 EF-Tu.GTP.phe1-tRNA + 126 EF-Tu.GTP.pro1-tRNA + 18 EF-Tu.GTP.pro2-tRNA + 18 EF-Tu.GTP.proM-tRNA + 108 EF-Tu.GTP.ser1-tRNA + 54 EF-Tu.GTP.ser2-tRNA + 216 EF-Tu.GTP.serV-tRNA + 198 EF-Tu.GTP.thr1-tRNA + 36 EF-Tu.GTP.thr2-tRNA + 90 EF-Tu.GTP.thr3-tRNA + 36 EF-Tu.GTP.thrU-tRNA + 90 EF-Tu.GTP.trpT-tRNA + 216 EF-Tu.GTP.tyr1-tRNA + 252 EF-Tu.GTP.val1-tRNA + 54 EF-Tu.GTP.val2-tRNA + 90 EF-Tu.GTP.val3-tRNA + 27720 mg2 + rib_ini_b3526_18 -> rib_70_elo1_b3526_18_cplx. tl_elo_b3526_18_rib1, no gene assigned.
- 5526 H2O + rib_70_elo1_b3526_18_cplx -> 5526 EF-G.GDP + 5526 EF-Tu.GDP + 414 ala1_tRNA + 180 ala2_tRNA + 270 arg1_tRNA + 36 argX_tRNA + 162 asn1_tRNA + 342 asp1_tRNA + 90 cysT_tRNA + 18 fmet_tRNA + 144 gln1_tRNA + 72 gln2_tRNA + 432 glu1_tRNA + 306 gly1_tRNA + 36 glyT_tRNA + 72 glyU_tRNA + 11052 H+ + 72 hisR_tRNA + 288 ile1_tRNA + 396 leu1_tRNA + 72 leuU_tRNA + 54 leuZ_tRNA + 252 lys1_tRNA + 90 met1_tRNA + 27720 mg2 + 144 phe1_tRNA + 11052 Phosphate + 126 pro1_tRNA + 18 pro2_tRNA + 18 proM_tRNA + rib_70_elo2_b3526_18_cplx + 108 ser1_tRNA + 54 ser2_tRNA + 216 serV_tRNA + 198 thr1_tRNA + 36 thr2_tRNA + 90 thr3_tRNA + 36 thrU_tRNA + 90 trpT_tRNA + 216 tyr1_tRNA + 252 val1_tRNA + 54 val2_tRNA + 90 val3_tRNA. tl_elo_b3526_18_rib2, no gene assigned.
- 308 EF-G.GTP + 24 EF-Tu.GTP.ala1-tRNA + 10 EF-Tu.GTP.ala2-tRNA + 15 EF-Tu.GTP.arg1-tRNA + 2 EF-Tu.GTP.argX-tRNA + 9 EF-Tu.GTP.asn1-tRNA + 19 EF-Tu.GTP.asp1-tRNA + 5 EF-Tu.GTP.cysT-tRNA + 8 EF-Tu.GTP.gln1-tRNA + 4 EF-Tu.GTP.gln2-tRNA + 24 EF-Tu.GTP.glu1-tRNA + 17 EF-Tu.GTP.gly1-tRNA + 2 EF-Tu.GTP.glyT-tRNA + 4 EF-Tu.GTP.glyU-tRNA + 4 EF-Tu.GTP.hisR-tRNA + 16 EF-Tu.GTP.ile1-tRNA + 22 EF-Tu.GTP.leu1-tRNA + 4 EF-Tu.GTP.leuU-tRNA + 3 EF-Tu.GTP.leuZ-tRNA + 14 EF-Tu.GTP.lys1-tRNA + 5 EF-Tu.GTP.met1-tRNA + 8 EF-Tu.GTP.phe1-tRNA + 7 EF-Tu.GTP.pro1-tRNA + EF-Tu.GTP.pro2-tRNA + EF-Tu.GTP.proM-tRNA + 6 EF-Tu.GTP.ser1-tRNA + 3 EF-Tu.GTP.ser2-tRNA + 12 EF-Tu.GTP.serV-tRNA + 11 EF-Tu.GTP.thr1-tRNA + 2 EF-Tu.GTP.thr2-tRNA + 5 EF-Tu.GTP.thr3-tRNA + 2 EF-Tu.GTP.thrU-tRNA + 5 EF-Tu.GTP.trpT-tRNA + 12 EF-Tu.GTP.tyr1-tRNA + 14 EF-Tu.GTP.val1-tRNA + 3 EF-Tu.GTP.val2-tRNA + 5 EF-Tu.GTP.val3-tRNA + 1540 mg2 + rib_ini_b3526_1 -> rib_70_elo1_b3526_1_cplx. tl_elo_b3526_1_rib1, no gene assigned.
- 307 H2O + rib_70_elo1_b3526_1_cplx -> 307 EF-G.GDP + 307 EF-Tu.GDP + 23 ala1_tRNA + 10 ala2_tRNA + 15 arg1_tRNA + 2 argX_tRNA + 9 asn1_tRNA + 19 asp1_tRNA + 5 cysT_tRNA + fmet_tRNA + 8 gln1_tRNA + 4 gln2_tRNA + 24 glu1_tRNA + 17 gly1_tRNA + 2 glyT_tRNA + 4 glyU_tRNA + 614 H+ + 4 hisR_tRNA + 16 ile1_tRNA + 22 leu1_tRNA + 4 leuU_tRNA + 3 leuZ_tRNA + 14 lys1_tRNA + 5 met1_tRNA + 1540 mg2 + 8 phe1_tRNA + 614 Phosphate + 7 pro1_tRNA + pro2_tRNA + proM_tRNA + rib_70_elo2_b3526_1_cplx + 6 ser1_tRNA + 3 ser2_tRNA + 12 serV_tRNA + 11 thr1_tRNA + 2 thr2_tRNA + 5 thr3_tRNA + 2 thrU_tRNA + 5 trpT_tRNA + 12 tyr1_tRNA + 14 val1_tRNA + 3 val2_tRNA + 5 val3_tRNA. tl_elo_b3526_1_rib2, no gene assigned.
- 2772 EF-G.GTP + 216 EF-Tu.GTP.ala1-tRNA + 90 EF-Tu.GTP.ala2-tRNA + 135 EF-Tu.GTP.arg1-tRNA + 18 EF-Tu.GTP.argX-tRNA + 81 EF-Tu.GTP.asn1-tRNA + 171 EF-Tu.GTP.asp1-tRNA + 45 EF-Tu.GTP.cysT-tRNA + 72 EF-Tu.GTP.gln1-tRNA + 36 EF-Tu.GTP.gln2-tRNA + 216 EF-Tu.GTP.glu1-tRNA + 153 EF-Tu.GTP.gly1-tRNA + 18 EF-Tu.GTP.glyT-tRNA + 36 EF-Tu.GTP.glyU-tRNA + 36 EF-Tu.GTP.hisR-tRNA + 144 EF-Tu.GTP.ile1-tRNA + 198 EF-Tu.GTP.leu1-tRNA + 36 EF-Tu.GTP.leuU-tRNA + 27 EF-Tu.GTP.leuZ-tRNA + 126 EF-Tu.GTP.lys1-tRNA + 45 EF-Tu.GTP.met1-tRNA + 72 EF-Tu.GTP.phe1-tRNA + 63 EF-Tu.GTP.pro1-tRNA + 9 EF-Tu.GTP.pro2-tRNA + 9 EF-Tu.GTP.proM-tRNA + 54 EF-Tu.GTP.ser1-tRNA + 27 EF-Tu.GTP.ser2-tRNA + 108 EF-Tu.GTP.serV-tRNA + 99 EF-Tu.GTP.thr1-tRNA + 18 EF-Tu.GTP.thr2-tRNA + 45 EF-Tu.GTP.thr3-tRNA + 18 EF-Tu.GTP.thrU-tRNA + 45 EF-Tu.GTP.trpT-tRNA + 108 EF-Tu.GTP.tyr1-tRNA + 126 EF-Tu.GTP.val1-tRNA + 27 EF-Tu.GTP.val2-tRNA + 45 EF-Tu.GTP.val3-tRNA + 13860 mg2 + rib_ini_b3526_9 -> rib_70_elo1_b3526_9_cplx. tl_elo_b3526_9_rib1, no gene assigned.
- 2763 H2O + rib_70_elo1_b3526_9_cplx -> 2763 EF-G.GDP + 2763 EF-Tu.GDP + 207 ala1_tRNA + 90 ala2_tRNA + 135 arg1_tRNA + 18 argX_tRNA + 81 asn1_tRNA + 171 asp1_tRNA + 45 cysT_tRNA + 9 fmet_tRNA + 72 gln1_tRNA + 36 gln2_tRNA + 216 glu1_tRNA + 153 gly1_tRNA + 18 glyT_tRNA + 36 glyU_tRNA + 5526 H+ + 36 hisR_tRNA + 144 ile1_tRNA + 198 leu1_tRNA + 36 leuU_tRNA + 27 leuZ_tRNA + 126 lys1_tRNA + 45 met1_tRNA + 13860 mg2 + 72 phe1_tRNA + 5526 Phosphate + 63 pro1_tRNA + 9 pro2_tRNA + 9 proM_tRNA + rib_70_elo2_b3526_9_cplx + 54 ser1_tRNA + 27 ser2_tRNA + 108 serV_tRNA + 99 thr1_tRNA + 18 thr2_tRNA + 45 thr3_tRNA + 18 thrU_tRNA + 45 trpT_tRNA + 108 tyr1_tRNA + 126 val1_tRNA + 27 val2_tRNA + 45 val3_tRNA. tl_elo_b3526_9_rib2, no gene assigned.
- 5124 EF-G.GTP + 432 EF-Tu.GTP.ala1-tRNA + 96 EF-Tu.GTP.ala2-tRNA + 120 EF-Tu.GTP.arg1-tRNA + 132 EF-Tu.GTP.asn1-tRNA + 168 EF-Tu.GTP.asp1-tRNA + 48 EF-Tu.GTP.cysT-tRNA + 108 EF-Tu.GTP.gln1-tRNA + 48 EF-Tu.GTP.gln2-tRNA + 144 EF-Tu.GTP.glu1-tRNA + 420 EF-Tu.GTP.gly1-tRNA + 12 EF-Tu.GTP.glyT-tRNA + 72 EF-Tu.GTP.glyU-tRNA + 72 EF-Tu.GTP.hisR-tRNA + 528 EF-Tu.GTP.ile1-tRNA + 36 EF-Tu.GTP.ile2-tRNA + 384 EF-Tu.GTP.leu1-tRNA + 36 EF-Tu.GTP.leu2-tRNA + 180 EF-Tu.GTP.leuU-tRNA + 24 EF-Tu.GTP.leuZ-tRNA + 252 EF-Tu.GTP.lys1-tRNA + 168 EF-Tu.GTP.met1-tRNA + 300 EF-Tu.GTP.phe1-tRNA + 84 EF-Tu.GTP.pro1-tRNA + 48 EF-Tu.GTP.pro2-tRNA + 24 EF-Tu.GTP.ser1-tRNA + 72 EF-Tu.GTP.ser2-tRNA + 60 EF-Tu.GTP.ser3-tRNA + 36 EF-Tu.GTP.serT-tRNA + 120 EF-Tu.GTP.serV-tRNA + 84 EF-Tu.GTP.thr1-tRNA + 48 EF-Tu.GTP.thr2-tRNA + 72 EF-Tu.GTP.thr3-tRNA + 60 EF-Tu.GTP.thrU-tRNA + 12 EF-Tu.GTP.trpT-tRNA + 108 EF-Tu.GTP.tyr1-tRNA + 252 EF-Tu.GTP.val1-tRNA + 216 EF-Tu.GTP.val2-tRNA + 48 EF-Tu.GTP.val3-tRNA + 25620 mg2 + rib_ini_b3528_12 -> rib_70_elo1_b3528_12_cplx. tl_elo_b3528_12_rib1, no gene assigned.
- 5112 H2O + rib_70_elo1_b3528_12_cplx -> 5112 EF-G.GDP + 5112 EF-Tu.GDP + 432 ala1_tRNA + 96 ala2_tRNA + 120 arg1_tRNA + 132 asn1_tRNA + 168 asp1_tRNA + 48 cysT_tRNA + 12 fmet_tRNA + 108 gln1_tRNA + 48 gln2_tRNA + 144 glu1_tRNA + 420 gly1_tRNA + 12 glyT_tRNA + 72 glyU_tRNA + 10224 H+ + 72 hisR_tRNA + 528 ile1_tRNA + 36 ile2_tRNA + 384 leu1_tRNA + 36 leu2_tRNA + 180 leuU_tRNA + 24 leuZ_tRNA + 252 lys1_tRNA + 168 met1_tRNA + 25620 mg2 + 300 phe1_tRNA + 10224 Phosphate + 84 pro1_tRNA + 48 pro2_tRNA + rib_70_elo2_b3528_12_cplx + 24 ser1_tRNA + 60 ser2_tRNA + 60 ser3_tRNA + 36 serT_tRNA + 120 serV_tRNA + 84 thr1_tRNA + 48 thr2_tRNA + 72 thr3_tRNA + 60 thrU_tRNA + 12 trpT_tRNA + 108 tyr1_tRNA + 252 val1_tRNA + 216 val2_tRNA + 48 val3_tRNA. tl_elo_b3528_12_rib2, no gene assigned.
- 427 EF-G.GTP + 36 EF-Tu.GTP.ala1-tRNA + 8 EF-Tu.GTP.ala2-tRNA + 10 EF-Tu.GTP.arg1-tRNA + 11 EF-Tu.GTP.asn1-tRNA + 14 EF-Tu.GTP.asp1-tRNA + 4 EF-Tu.GTP.cysT-tRNA + 9 EF-Tu.GTP.gln1-tRNA + 4 EF-Tu.GTP.gln2-tRNA + 12 EF-Tu.GTP.glu1-tRNA + 35 EF-Tu.GTP.gly1-tRNA + EF-Tu.GTP.glyT-tRNA + 6 EF-Tu.GTP.glyU-tRNA + 6 EF-Tu.GTP.hisR-tRNA + 44 EF-Tu.GTP.ile1-tRNA + 3 EF-Tu.GTP.ile2-tRNA + 32 EF-Tu.GTP.leu1-tRNA + 3 EF-Tu.GTP.leu2-tRNA + 15 EF-Tu.GTP.leuU-tRNA + 2 EF-Tu.GTP.leuZ-tRNA + 21 EF-Tu.GTP.lys1-tRNA + 14 EF-Tu.GTP.met1-tRNA + 25 EF-Tu.GTP.phe1-tRNA + 7 EF-Tu.GTP.pro1-tRNA + 4 EF-Tu.GTP.pro2-tRNA + 2 EF-Tu.GTP.ser1-tRNA + 6 EF-Tu.GTP.ser2-tRNA + 5 EF-Tu.GTP.ser3-tRNA + 3 EF-Tu.GTP.serT-tRNA + 10 EF-Tu.GTP.serV-tRNA + 7 EF-Tu.GTP.thr1-tRNA + 4 EF-Tu.GTP.thr2-tRNA + 6 EF-Tu.GTP.thr3-tRNA + 5 EF-Tu.GTP.thrU-tRNA + EF-Tu.GTP.trpT-tRNA + 9 EF-Tu.GTP.tyr1-tRNA + 21 EF-Tu.GTP.val1-tRNA + 18 EF-Tu.GTP.val2-tRNA + 4 EF-Tu.GTP.val3-tRNA + 2135 mg2 + rib_ini_b3528_1 -> rib_70_elo1_b3528_1_cplx. tl_elo_b3528_1_rib1, no gene assigned.
- 426 H2O + rib_70_elo1_b3528_1_cplx -> 426 EF-G.GDP + 426 EF-Tu.GDP + 36 ala1_tRNA + 8 ala2_tRNA + 10 arg1_tRNA + 11 asn1_tRNA + 14 asp1_tRNA + 4 cysT_tRNA + fmet_tRNA + 9 gln1_tRNA + 4 gln2_tRNA + 12 glu1_tRNA + 35 gly1_tRNA + glyT_tRNA + 6 glyU_tRNA + 852 H+ + 6 hisR_tRNA + 44 ile1_tRNA + 3 ile2_tRNA + 32 leu1_tRNA + 3 leu2_tRNA + 15 leuU_tRNA + 2 leuZ_tRNA + 21 lys1_tRNA + 14 met1_tRNA + 2135 mg2 + 25 phe1_tRNA + 852 Phosphate + 7 pro1_tRNA + 4 pro2_tRNA + rib_70_elo2_b3528_1_cplx + 2 ser1_tRNA + 5 ser2_tRNA + 5 ser3_tRNA + 3 serT_tRNA + 10 serV_tRNA + 7 thr1_tRNA + 4 thr2_tRNA + 6 thr3_tRNA + 5 thrU_tRNA + trpT_tRNA + 9 tyr1_tRNA + 21 val1_tRNA + 18 val2_tRNA + 4 val3_tRNA. tl_elo_b3528_1_rib2, no gene assigned.
- 10675 EF-G.GTP + 900 EF-Tu.GTP.ala1-tRNA + 200 EF-Tu.GTP.ala2-tRNA + 250 EF-Tu.GTP.arg1-tRNA + 275 EF-Tu.GTP.asn1-tRNA + 350 EF-Tu.GTP.asp1-tRNA + 100 EF-Tu.GTP.cysT-tRNA + 225 EF-Tu.GTP.gln1-tRNA + 100 EF-Tu.GTP.gln2-tRNA + 300 EF-Tu.GTP.glu1-tRNA + 875 EF-Tu.GTP.gly1-tRNA + 25 EF-Tu.GTP.glyT-tRNA + 150 EF-Tu.GTP.glyU-tRNA + 150 EF-Tu.GTP.hisR-tRNA + 1100 EF-Tu.GTP.ile1-tRNA + 75 EF-Tu.GTP.ile2-tRNA + 800 EF-Tu.GTP.leu1-tRNA + 75 EF-Tu.GTP.leu2-tRNA + 375 EF-Tu.GTP.leuU-tRNA + 50 EF-Tu.GTP.leuZ-tRNA + 525 EF-Tu.GTP.lys1-tRNA + 350 EF-Tu.GTP.met1-tRNA + 625 EF-Tu.GTP.phe1-tRNA + 175 EF-Tu.GTP.pro1-tRNA + 100 EF-Tu.GTP.pro2-tRNA + 50 EF-Tu.GTP.ser1-tRNA + 150 EF-Tu.GTP.ser2-tRNA + 125 EF-Tu.GTP.ser3-tRNA + 75 EF-Tu.GTP.serT-tRNA + 250 EF-Tu.GTP.serV-tRNA + 175 EF-Tu.GTP.thr1-tRNA + 100 EF-Tu.GTP.thr2-tRNA + 150 EF-Tu.GTP.thr3-tRNA + 125 EF-Tu.GTP.thrU-tRNA + 25 EF-Tu.GTP.trpT-tRNA + 225 EF-Tu.GTP.tyr1-tRNA + 525 EF-Tu.GTP.val1-tRNA + 450 EF-Tu.GTP.val2-tRNA + 100 EF-Tu.GTP.val3-tRNA + 53375 mg2 + rib_ini_b3528_25 -> rib_70_elo1_b3528_25_cplx. tl_elo_b3528_25_rib1, no gene assigned.
- 10650 H2O + rib_70_elo1_b3528_25_cplx -> 10650 EF-G.GDP + 10650 EF-Tu.GDP + 900 ala1_tRNA + 200 ala2_tRNA + 250 arg1_tRNA + 275 asn1_tRNA + 350 asp1_tRNA + 100 cysT_tRNA + 25 fmet_tRNA + 225 gln1_tRNA + 100 gln2_tRNA + 300 glu1_tRNA + 875 gly1_tRNA + 25 glyT_tRNA + 150 glyU_tRNA + 21300 H+ + 150 hisR_tRNA + 1100 ile1_tRNA + 75 ile2_tRNA + 800 leu1_tRNA + 75 leu2_tRNA + 375 leuU_tRNA + 50 leuZ_tRNA + 525 lys1_tRNA + 350 met1_tRNA + 53375 mg2 + 625 phe1_tRNA + 21300 Phosphate + 175 pro1_tRNA + 100 pro2_tRNA + rib_70_elo2_b3528_25_cplx + 50 ser1_tRNA + 125 ser2_tRNA + 125 ser3_tRNA + 75 serT_tRNA + 250 serV_tRNA + 175 thr1_tRNA + 100 thr2_tRNA + 150 thr3_tRNA + 125 thrU_tRNA + 25 trpT_tRNA + 225 tyr1_tRNA + 525 val1_tRNA + 450 val2_tRNA + 100 val3_tRNA. tl_elo_b3528_25_rib2, no gene assigned.
- 6327 EF-G.GTP + 247 EF-Tu.GTP.ala1-tRNA + 133 EF-Tu.GTP.ala2-tRNA + 380 EF-Tu.GTP.arg1-tRNA + 76 EF-Tu.GTP.argX-tRNA + 209 EF-Tu.GTP.asn1-tRNA + 342 EF-Tu.GTP.asp1-tRNA + 114 EF-Tu.GTP.cysT-tRNA + 380 EF-Tu.GTP.gln1-tRNA + 114 EF-Tu.GTP.gln2-tRNA + 361 EF-Tu.GTP.glu1-tRNA + 380 EF-Tu.GTP.gly1-tRNA + 19 EF-Tu.GTP.glyT-tRNA + 57 EF-Tu.GTP.glyU-tRNA + 133 EF-Tu.GTP.hisR-tRNA + 247 EF-Tu.GTP.ile1-tRNA + 475 EF-Tu.GTP.leu1-tRNA + 95 EF-Tu.GTP.leu2-tRNA + 133 EF-Tu.GTP.leuU-tRNA + 57 EF-Tu.GTP.leuW-tRNA + 19 EF-Tu.GTP.leuZ-tRNA + 380 EF-Tu.GTP.lys1-tRNA + 209 EF-Tu.GTP.met1-tRNA + 171 EF-Tu.GTP.phe1-tRNA + 323 EF-Tu.GTP.pro1-tRNA + 19 EF-Tu.GTP.pro2-tRNA + 38 EF-Tu.GTP.proL-tRNA + 57 EF-Tu.GTP.proM-tRNA + 76 EF-Tu.GTP.ser1-tRNA + 38 EF-Tu.GTP.ser2-tRNA + 95 EF-Tu.GTP.ser3-tRNA + 19 EF-Tu.GTP.serT-tRNA + 95 EF-Tu.GTP.serV-tRNA + 114 EF-Tu.GTP.thr1-tRNA + 19 EF-Tu.GTP.thr2-tRNA + 95 EF-Tu.GTP.thr3-tRNA + 190 EF-Tu.GTP.tyr1-tRNA + 247 EF-Tu.GTP.val1-tRNA + 76 EF-Tu.GTP.val2-tRNA + 95 EF-Tu.GTP.val3-tRNA + 31635 mg2 + rib_ini_b3540_19 -> rib_70_elo1_b3540_19_cplx. tl_elo_b3540_19_rib1, no gene assigned.
- 6308 H2O + rib_70_elo1_b3540_19_cplx -> 6308 EF-G.GDP + 6308 EF-Tu.GDP + 247 ala1_tRNA + 133 ala2_tRNA + 361 arg1_tRNA + 76 argX_tRNA + 209 asn1_tRNA + 342 asp1_tRNA + 114 cysT_tRNA + 19 fmet_tRNA + 380 gln1_tRNA + 114 gln2_tRNA + 361 glu1_tRNA + 380 gly1_tRNA + 19 glyT_tRNA + 57 glyU_tRNA + 12616 H+ + 133 hisR_tRNA + 247 ile1_tRNA + 475 leu1_tRNA + 95 leu2_tRNA + 133 leuU_tRNA + 57 leuW_tRNA + 19 leuZ_tRNA + 380 lys1_tRNA + 209 met1_tRNA + 31635 mg2 + 171 phe1_tRNA + 12616 Phosphate + 323 pro1_tRNA + 19 pro2_tRNA + 38 proL_tRNA + 57 proM_tRNA + rib_70_elo2_b3540_19_cplx + 76 ser1_tRNA + 38 ser2_tRNA + 95 ser3_tRNA + 19 serT_tRNA + 95 serV_tRNA + 114 thr1_tRNA + 19 thr2_tRNA + 95 thr3_tRNA + 190 tyr1_tRNA + 247 val1_tRNA + 76 val2_tRNA + 95 val3_tRNA. tl_elo_b3540_19_rib2, no gene assigned.